Reactions with no subsystem in an organism or community that the file does not name
Subsystem of Photobacterium_sp_A22_bc66_testmultiplegenomes (TheMEMOLab/SalmonMicrobialGenomeAtlas_SMGA), a genome-scale metabolic model of an organism or community that the file does not name. It holds 24 reactions and 66 genes.

1. arsenate reductase, EC 1.20.4.1
   arsenate + 2 Reduced glutathione => arsenite + Oxidized glutathione + H2O  (cytosol)
   Genes: Photobacterium_sp._A22_bc66__testmultiplegenomes.RAST.CDS.1182 or Photobacterium_sp._A22_bc66__testmultiplegenomes.RAST.CDS.4536

2. ATP synthase (four protons for one ATP), EC 3.6.3.14
   ADP [cytosol] + 4 H+ [extracellular space] + phosphate [cytosol] <=> ATP [cytosol] + H2O [cytosol] + 3 H+ [cytosol]
   Genes: (Photobacterium_sp._A22_bc66__testmultiplegenomes.RAST.CDS.363 or Photobacterium_sp._A22_bc66__testmultiplegenomes.RAST.CDS.4578) or (Photobacterium_sp._A22_bc66__testmultiplegenomes.RAST.CDS.364 or Photobacterium_sp._A22_bc66__testmultiplegenomes.RAST.CDS.4579) or ((Photobacterium_sp._A22_bc66__testmultiplegenomes.RAST.CDS.4574 or Photobacterium_sp._A22_bc66__testmultiplegenomes.RAST.CDS.359) and (Photobacterium_sp._A22_bc66__testmultiplegenomes.RAST.CDS.362 or Photobacterium_sp._A22_bc66__testmultiplegenomes.RAST.CDS.4577) and (Photobacterium_sp._A22_bc66__testmultiplegenomes.RAST.CDS.360 or Photobacterium_sp._A22_bc66__testmultiplegenomes.RAST.CDS.4575) and (Photobacterium_sp._A22_bc66__testmultiplegenomes.RAST.CDS.366 or Photobacterium_sp._A22_bc66__testmultiplegenomes.RAST.CDS.4581) and (Photobacterium_sp._A22_bc66__testmultiplegenomes.RAST.CDS.358 or Photobacterium_sp._A22_bc66__testmultiplegenomes.RAST.CDS.4573) and (Photobacterium_sp._A22_bc66__testmultiplegenomes.RAST.CDS.4576 or Photobacterium_sp._A22_bc66__testmultiplegenomes.RAST.CDS.361)) or (Photobacterium_sp._A22_bc66__testmultiplegenomes.RAST.CDS.365 or Photobacterium_sp._A22_bc66__testmultiplegenomes.RAST.CDS.4580)

3. enterochelin synthase
   3 (2,3-Dihydroxybenzoyl)adenylate + 3 L-seryl-AMP => 6 AMP + Enterochelin + 9 H+  (cytosol)
   Genes: Photobacterium_sp._A22_bc66__testmultiplegenomes.RAST.CDS.4900

4. formaldehyde glutathione ligase (spontaneous), EC 4.4.1.22
   formaldehyde + Reduced glutathione <=> hydroxymethylglutathione  (cytosol)
   Genes: Photobacterium_sp._A22_bc66__testmultiplegenomes.RAST.CDS.4371

5. formate dehydrogenase (quinone-8: 2 protons), EC 1.2.2.1
   Formate [cytosol] + 3 H+ [cytosol] + Ubiquinone-8 [cytosol] => CO2 [cytosol] + 2 H+ [extracellular space] + Ubiquinol-8 [cytosol]
   Genes: (Photobacterium_sp._A22_bc66__testmultiplegenomes.RAST.CDS.1272 or Photobacterium_sp._A22_bc66__testmultiplegenomes.RAST.CDS.3817 or Photobacterium_sp._A22_bc66__testmultiplegenomes.RAST.CDS.1271) and (Photobacterium_sp._A22_bc66__testmultiplegenomes.RAST.CDS.2155 or Photobacterium_sp._A22_bc66__testmultiplegenomes.RAST.CDS.2154)

6. flavin reductase, EC 1.5.1.30, 1.5.1.41
   H+ + NADPH + Riboflavin => NADP+ + Reduced riboflavin  (cytosol)
   Genes: Photobacterium_sp._A22_bc66__testmultiplegenomes.RAST.CDS.304

7. flavin reductase (NAD), EC 1.5.1.36, 1.5.1.41
   H+ + NADH + Riboflavin => NAD+ + Reduced riboflavin  (cytosol)
   Genes: Photobacterium_sp._A22_bc66__testmultiplegenomes.RAST.CDS.304

8. frdo, EC 1.18.1.2
   Reduced ferredoxin + NADP+ => Oxidized ferredoxin + H+ + NADPH  (cytosol)
   Genes: Photobacterium_sp._A22_bc66__testmultiplegenomes.RAST.CDS.577 or Photobacterium_sp._A22_bc66__testmultiplegenomes.RAST.CDS.576

9. hydrogenase (ubiquinone-8: 2 protons)
   Hydrogen [cytosol] + 2 H+ [cytosol] + Ubiquinone-8 [cytosol] => 2 H+ [extracellular space] + Ubiquinol-8 [cytosol]
   Genes: Photobacterium_sp._A22_bc66__testmultiplegenomes.RAST.CDS.1266 and Photobacterium_sp._A22_bc66__testmultiplegenomes.RAST.CDS.1265 and Photobacterium_sp._A22_bc66__testmultiplegenomes.RAST.CDS.1264 and Photobacterium_sp._A22_bc66__testmultiplegenomes.RAST.CDS.1413 and Photobacterium_sp._A22_bc66__testmultiplegenomes.RAST.CDS.1267

10. NADH dehydrogenase (ubiquinone-8 )
   H+ + NADH + Ubiquinone-8 => NAD+ + Ubiquinol-8  (cytosol)
   Genes: (Photobacterium_sp._A22_bc66__testmultiplegenomes.RAST.CDS.1568 or Photobacterium_sp._A22_bc66__testmultiplegenomes.RAST.CDS.4366) or Photobacterium_sp._A22_bc66__testmultiplegenomes.RAST.CDS.5344

11. Nitrate reductase (Ubiquinol-8)
   2 H+ [cytosol] + Nitrate [cytosol] + Ubiquinol-8 [cytosol] => H2O [cytosol] + 2 H+ [extracellular space] + Nitrite [cytosol] + Ubiquinone-8 [cytosol]
   Genes: ((Photobacterium_sp._A22_bc66__testmultiplegenomes.RAST.CDS.3165 or Photobacterium_sp._A22_bc66__testmultiplegenomes.RAST.CDS.2447) and (Photobacterium_sp._A22_bc66__testmultiplegenomes.RAST.CDS.2448 or Photobacterium_sp._A22_bc66__testmultiplegenomes.RAST.CDS.3166)) or (Photobacterium_sp._A22_bc66__testmultiplegenomes.RAST.CDS.1437 or Photobacterium_sp._A22_bc66__testmultiplegenomes.RAST.CDS.1436 or Photobacterium_sp._A22_bc66__testmultiplegenomes.RAST.CDS.5272)

12. nitrite Reductase (NADH), EC 1.7.1.15, 1.7.1.4
   5 H+ + 3 NADH + Nitrite => 2 H2O + 3 NAD+ + Ammonium  (cytosol)
   Genes: (Photobacterium_sp._A22_bc66__testmultiplegenomes.RAST.CDS.1440 or Photobacterium_sp._A22_bc66__testmultiplegenomes.RAST.CDS.2594) and (Photobacterium_sp._A22_bc66__testmultiplegenomes.RAST.CDS.1441 or Photobacterium_sp._A22_bc66__testmultiplegenomes.RAST.CDS.2595) and (Photobacterium_sp._A22_bc66__testmultiplegenomes.RAST.CDS.5272 or Photobacterium_sp._A22_bc66__testmultiplegenomes.RAST.CDS.1436 or Photobacterium_sp._A22_bc66__testmultiplegenomes.RAST.CDS.1437)

13. Nitrite reductase (NADP), EC 1.7.1.4
   5 H+ + 3 NADPH + Nitrite => 2 H2O + 3 NADP+ + Ammonium  (cytosol)
   Genes: (Photobacterium_sp._A22_bc66__testmultiplegenomes.RAST.CDS.2595 or Photobacterium_sp._A22_bc66__testmultiplegenomes.RAST.CDS.1441) or (Photobacterium_sp._A22_bc66__testmultiplegenomes.RAST.CDS.1440 or Photobacterium_sp._A22_bc66__testmultiplegenomes.RAST.CDS.2594)

14. Cytochrome c nitrite reductase
   6 Ferricytochrome c + 2 H2O + Ammonium <=> 6 Ferrocytochrome C + 8 H+ + Nitrite  (cytosol)
   Genes: Photobacterium_sp._A22_bc66__testmultiplegenomes.RAST.CDS.2737

15. polyphosphate kinase
   ATP + Diphosphate => ADP + triphosphate(5-)  (cytosol)
   Genes: Photobacterium_sp._A22_bc66__testmultiplegenomes.RAST.CDS.3294

16. polyphosphate kinase
   ATP + phosphate <=> ADP + Diphosphate  (cytosol)
   Genes: Photobacterium_sp._A22_bc66__testmultiplegenomes.RAST.CDS.3294

17. Dimethyl sulfoxide reductase (Menaquinol 8)
   Dimethyl sulfoxide + Menaquinol 8 => Dimethyl sulfide + H2O + Menaquinone 8  (cytosol)
   Genes: (Photobacterium_sp._A22_bc66__testmultiplegenomes.RAST.CDS.2575 or Photobacterium_sp._A22_bc66__testmultiplegenomes.RAST.CDS.4410) or (Photobacterium_sp._A22_bc66__testmultiplegenomes.RAST.CDS.4412 or Photobacterium_sp._A22_bc66__testmultiplegenomes.RAST.CDS.2573) or (Photobacterium_sp._A22_bc66__testmultiplegenomes.RAST.CDS.2574 or Photobacterium_sp._A22_bc66__testmultiplegenomes.RAST.CDS.4411)

18. NADH dehydrogenase (menaquinone-8 & 0 protons)
   H+ + Menaquinone 8 + NADH => Menaquinol 8 + NAD+  (cytosol)
   Genes: Photobacterium_sp._A22_bc66__testmultiplegenomes.RAST.CDS.1568 or Photobacterium_sp._A22_bc66__testmultiplegenomes.RAST.CDS.4366

19. Nitrate reductase (Menaquinol-8)
   2 H+ [cytosol] + Menaquinol 8 [cytosol] + Nitrate [cytosol] => H2O [cytosol] + 2 H+ [extracellular space] + Menaquinone 8 [cytosol] + Nitrite [cytosol]
   Genes: (Photobacterium_sp._A22_bc66__testmultiplegenomes.RAST.CDS.5272 or Photobacterium_sp._A22_bc66__testmultiplegenomes.RAST.CDS.1436 or Photobacterium_sp._A22_bc66__testmultiplegenomes.RAST.CDS.1437) or (Photobacterium_sp._A22_bc66__testmultiplegenomes.RAST.CDS.1440 or Photobacterium_sp._A22_bc66__testmultiplegenomes.RAST.CDS.2594)

20. bio1
   0.00280616 10-Formyltetrahydrofolate + 0.00280616 2-Demethylmenaquinone 8 + 0.00280616 5-Methyltetrahydrofolate + 0.00280616 acyl carrier protein + 0.0250106 Peptidoglycan polymer (n subunits) + 0.00280616 Adenosylcobalamin + 0.427934 L-alanine + 0.00280616 S-Adenosyl-L-methionine + 0.246697 L-arginine + 0.200831 L-asparagine + 0.200831 L-aspartate + 40.1102 ATP + 0.00280616 Biotin + 0.00280616 calcium(2+) + 0.00280616 Chloride + 0.0311453 cardiolipin (tetraoctadecanoyl, n-C18:0) + 0.00280616 CoA + 0.00280616 Co2+ + 0.0250106 core oligosaccharide lipid A + 0.0841036 CTP + 0.00280616 Cu2+ + 0.0761465 L-cysteine + 0.0187138 dATP + 0.0133304 dCTP + 0.0133304 dGTP + DNA replication + 0.0187138 dTTP + 0.00280616 FAD + 0.00280616 Fe2+ + 0.00280616 Fe3+ + 0.00280616 FMN + 0.219088 L-glutamine + 0.219088 L-glutamate + 0.50987 Glycine + 0.00280616 Reduced glutathione + 0.135407 GTP + 35.5403 H2O + 0.0792636 L-histidine + 0.241799 L-isoleucine + 0.00280616 potassium + 0.375389 L-leucine + 0.285438 L-lysine + 0.127801 L-methionine + 0.00280616 magnesium + 0.00280616 Mn2+ + 0.00280616 Menaquinone 8 + 0.00280616 NAD+ + 0.00280616 NADP+ + 0.0311453 phosphatidylethanolamine (dioctadecanoyl, n-C18:0) + 0.0311453 Phosphatidylglycerol (dioctadecanoyl, n-C18:0) + 0.154519 L-phenylalanine + 0.00280616 Protoheme + 0.184355 L-proline + Protein biosynthesis + 0.00280616 Putrescine + 0.00280616 Pyridoxal 5-phosphate + 0.00280616 Ubiquinone-8 + 0.00280616 Riboflavin + RNA transcription + 0.179456 L-serine + 0.00280616 Siroheme + 0.00280616 sulfate + 0.00280616 Spermidine + 0.00280616 5,6,7,8-Tetrahydrofolate + 0.00280616 Thiamine diphosphate + 0.211073 L-threonine + 0.0472019 L-tryptophan + 0.120677 L-tyrosine + 0.00280616 UDP-N-acetyl-alpha-D-glucosamine(2-) + 0.0250106 Undecaprenyl diphosphate + 0.0908319 UTP + 0.352233 L-valine + 0.00280616 Zinc => 0.0250106 Peptidoglycan polymer (n-1 subunits) + 40 ADP + 0.00280616 apoprotein + Produced biomass + 0.00280616 Cobinamide + 0.00280616 5,6-Dimethylbenzimidazole + 40 H+ + 39.9972 phosphate + 0.484606 Diphosphate  (cytosol)

21. Trimethylamine N-oxide reductase (menaquinol 8)
   H+ + Menaquinol 8 + Trimethylamine N-oxide => H2O + Menaquinone 8 + trimethylamine  (cytosol)
   Genes: Photobacterium_sp._A22_bc66__testmultiplegenomes.RAST.CDS.4173 or (Photobacterium_sp._A22_bc66__testmultiplegenomes.RAST.CDS.1599 or Photobacterium_sp._A22_bc66__testmultiplegenomes.RAST.CDS.2535 or Photobacterium_sp._A22_bc66__testmultiplegenomes.RAST.CDS.1918 or Photobacterium_sp._A22_bc66__testmultiplegenomes.RAST.CDS.1600) or (Photobacterium_sp._A22_bc66__testmultiplegenomes.RAST.CDS.2534 or Photobacterium_sp._A22_bc66__testmultiplegenomes.RAST.CDS.1919 or Photobacterium_sp._A22_bc66__testmultiplegenomes.RAST.CDS.1598) or Photobacterium_sp._A22_bc66__testmultiplegenomes.RAST.CDS.4172

22. Dimethyl sulfoxide reductase (Demethylmenaquinol 8)
   2-Demethylmenaquinol 8 + Dimethyl sulfoxide => 2-Demethylmenaquinone 8 + Dimethyl sulfide + H2O  (cytosol)
   Genes: (Photobacterium_sp._A22_bc66__testmultiplegenomes.RAST.CDS.4410 or Photobacterium_sp._A22_bc66__testmultiplegenomes.RAST.CDS.2575) or (Photobacterium_sp._A22_bc66__testmultiplegenomes.RAST.CDS.4412 or Photobacterium_sp._A22_bc66__testmultiplegenomes.RAST.CDS.2573) or (Photobacterium_sp._A22_bc66__testmultiplegenomes.RAST.CDS.2574 or Photobacterium_sp._A22_bc66__testmultiplegenomes.RAST.CDS.4411)

23. NADH dehydrogenase (demethylmenaquinone-8 & 0 protons)
   2-Demethylmenaquinone 8 + H+ + NADH => 2-Demethylmenaquinol 8 + NAD+  (cytosol)
   Genes: Photobacterium_sp._A22_bc66__testmultiplegenomes.RAST.CDS.4366 or Photobacterium_sp._A22_bc66__testmultiplegenomes.RAST.CDS.1568

24. Trimethylamine N-oxide reductase (demethylmenaquinol 8)
   2-Demethylmenaquinol 8 + H+ + Trimethylamine N-oxide => 2-Demethylmenaquinone 8 + H2O + trimethylamine  (cytosol)
   Genes: (Photobacterium_sp._A22_bc66__testmultiplegenomes.RAST.CDS.2575 or Photobacterium_sp._A22_bc66__testmultiplegenomes.RAST.CDS.4410) or (Photobacterium_sp._A22_bc66__testmultiplegenomes.RAST.CDS.2573 or Photobacterium_sp._A22_bc66__testmultiplegenomes.RAST.CDS.4412) or (Photobacterium_sp._A22_bc66__testmultiplegenomes.RAST.CDS.4411 or Photobacterium_sp._A22_bc66__testmultiplegenomes.RAST.CDS.2574)

Genes: Photobacterium_sp._A22_bc66__testmultiplegenomes.RAST.CDS.1182, Photobacterium_sp._A22_bc66__testmultiplegenomes.RAST.CDS.4536, Photobacterium_sp._A22_bc66__testmultiplegenomes.RAST.CDS.363, Photobacterium_sp._A22_bc66__testmultiplegenomes.RAST.CDS.4578, Photobacterium_sp._A22_bc66__testmultiplegenomes.RAST.CDS.364, Photobacterium_sp._A22_bc66__testmultiplegenomes.RAST.CDS.4579, Photobacterium_sp._A22_bc66__testmultiplegenomes.RAST.CDS.4574, Photobacterium_sp._A22_bc66__testmultiplegenomes.RAST.CDS.359, Photobacterium_sp._A22_bc66__testmultiplegenomes.RAST.CDS.362, Photobacterium_sp._A22_bc66__testmultiplegenomes.RAST.CDS.4577, Photobacterium_sp._A22_bc66__testmultiplegenomes.RAST.CDS.360, Photobacterium_sp._A22_bc66__testmultiplegenomes.RAST.CDS.4575, Photobacterium_sp._A22_bc66__testmultiplegenomes.RAST.CDS.366, Photobacterium_sp._A22_bc66__testmultiplegenomes.RAST.CDS.4581, Photobacterium_sp._A22_bc66__testmultiplegenomes.RAST.CDS.358, Photobacterium_sp._A22_bc66__testmultiplegenomes.RAST.CDS.4573, Photobacterium_sp._A22_bc66__testmultiplegenomes.RAST.CDS.4576, Photobacterium_sp._A22_bc66__testmultiplegenomes.RAST.CDS.361, Photobacterium_sp._A22_bc66__testmultiplegenomes.RAST.CDS.365, Photobacterium_sp._A22_bc66__testmultiplegenomes.RAST.CDS.4580, Photobacterium_sp._A22_bc66__testmultiplegenomes.RAST.CDS.2575, Photobacterium_sp._A22_bc66__testmultiplegenomes.RAST.CDS.4410, Photobacterium_sp._A22_bc66__testmultiplegenomes.RAST.CDS.4412, Photobacterium_sp._A22_bc66__testmultiplegenomes.RAST.CDS.2573, Photobacterium_sp._A22_bc66__testmultiplegenomes.RAST.CDS.2574, Photobacterium_sp._A22_bc66__testmultiplegenomes.RAST.CDS.4411, Photobacterium_sp._A22_bc66__testmultiplegenomes.RAST.CDS.4900, Photobacterium_sp._A22_bc66__testmultiplegenomes.RAST.CDS.4371, Photobacterium_sp._A22_bc66__testmultiplegenomes.RAST.CDS.1272, Photobacterium_sp._A22_bc66__testmultiplegenomes.RAST.CDS.3817, Photobacterium_sp._A22_bc66__testmultiplegenomes.RAST.CDS.1271, Photobacterium_sp._A22_bc66__testmultiplegenomes.RAST.CDS.2155, Photobacterium_sp._A22_bc66__testmultiplegenomes.RAST.CDS.2154, Photobacterium_sp._A22_bc66__testmultiplegenomes.RAST.CDS.304, Photobacterium_sp._A22_bc66__testmultiplegenomes.RAST.CDS.577, Photobacterium_sp._A22_bc66__testmultiplegenomes.RAST.CDS.576, Photobacterium_sp._A22_bc66__testmultiplegenomes.RAST.CDS.1266, Photobacterium_sp._A22_bc66__testmultiplegenomes.RAST.CDS.1265, Photobacterium_sp._A22_bc66__testmultiplegenomes.RAST.CDS.1264, Photobacterium_sp._A22_bc66__testmultiplegenomes.RAST.CDS.1413, Photobacterium_sp._A22_bc66__testmultiplegenomes.RAST.CDS.1267, Photobacterium_sp._A22_bc66__testmultiplegenomes.RAST.CDS.1568, Photobacterium_sp._A22_bc66__testmultiplegenomes.RAST.CDS.4366, Photobacterium_sp._A22_bc66__testmultiplegenomes.RAST.CDS.5344, Photobacterium_sp._A22_bc66__testmultiplegenomes.RAST.CDS.3165, Photobacterium_sp._A22_bc66__testmultiplegenomes.RAST.CDS.2447, Photobacterium_sp._A22_bc66__testmultiplegenomes.RAST.CDS.2448, Photobacterium_sp._A22_bc66__testmultiplegenomes.RAST.CDS.3166, Photobacterium_sp._A22_bc66__testmultiplegenomes.RAST.CDS.1437, Photobacterium_sp._A22_bc66__testmultiplegenomes.RAST.CDS.1436, Photobacterium_sp._A22_bc66__testmultiplegenomes.RAST.CDS.5272, Photobacterium_sp._A22_bc66__testmultiplegenomes.RAST.CDS.1440, Photobacterium_sp._A22_bc66__testmultiplegenomes.RAST.CDS.2594, Photobacterium_sp._A22_bc66__testmultiplegenomes.RAST.CDS.1441, Photobacterium_sp._A22_bc66__testmultiplegenomes.RAST.CDS.2595, Photobacterium_sp._A22_bc66__testmultiplegenomes.RAST.CDS.2737, Photobacterium_sp._A22_bc66__testmultiplegenomes.RAST.CDS.3294, Photobacterium_sp._A22_bc66__testmultiplegenomes.RAST.CDS.4173, Photobacterium_sp._A22_bc66__testmultiplegenomes.RAST.CDS.1599, Photobacterium_sp._A22_bc66__testmultiplegenomes.RAST.CDS.2535, Photobacterium_sp._A22_bc66__testmultiplegenomes.RAST.CDS.1918, Photobacterium_sp._A22_bc66__testmultiplegenomes.RAST.CDS.1600, Photobacterium_sp._A22_bc66__testmultiplegenomes.RAST.CDS.2534, Photobacterium_sp._A22_bc66__testmultiplegenomes.RAST.CDS.1919, Photobacterium_sp._A22_bc66__testmultiplegenomes.RAST.CDS.1598, Photobacterium_sp._A22_bc66__testmultiplegenomes.RAST.CDS.4172